ATP-driven transport in an organism or community that the file does not name
Subsystem of P1_C10 (Mvgnu/glyclact), a genome-scale metabolic model of an organism or community that the file does not name. It holds 11 reactions and 3 genes.
The model file names no subsystems; reactions are grouped by the subsystem or pathway that their identifiers have in BiGG, VMH, KEGG or MetaCyc, so a group may be only a fragment of its pathway.

- L-Arginine [extracellular space] + ATP [cytosol] + H2O [cytosol] → ADP [cytosol] + L-Arginine [cytosol] + H+ [cytosol] + Phosphate [cytosol]. L-arginine transport via ABC system (EC 3.6.3.21), encoded by NLLLEJLF_00627. Rhea 29879, 29880; MetaNetX MNXR95952.
- L-Asparagine [extracellular space] + ATP [cytosol] + H2O [cytosol] → ADP [cytosol] + L-Asparagine [cytosol] + H+ [cytosol] + Phosphate [cytosol]. L-asparagine transport via ABC system, encoded by NLLLEJLF_00627. MetaNetX MNXR96065.
- ATP [cytosol] + Glycine [extracellular space] + H2O [cytosol] → ADP [cytosol] + Glycine [cytosol] + H+ [cytosol] + Phosphate [cytosol]. Glycine transport via ABC system, encoded by NLLLEJLF_00627. MetaNetX MNXR100367.
- ATP [cytosol] + H2O [cytosol] + L-Lysine [extracellular space] → ADP [cytosol] + H+ [cytosol] + L-Lysine [cytosol] + Phosphate [cytosol]. L-lysine transport via ABC system (EC 3.6.3.21), encoded by NLLLEJLF_00627. Rhea 29887, 29888; MetaNetX MNXR101265.
- ATP [cytosol] + H2O [cytosol] + Sodium [extracellular space] → ADP [cytosol] + H+ [cytosol] + Sodium [cytosol] + Phosphate [cytosol]. NAabc, encoded by NLLLEJLF_00973.
- ATP [cytosol] + H2O [cytosol] + L-Phenylalanine [extracellular space] → ADP [cytosol] + H+ [cytosol] + L-Phenylalanine [cytosol] + Phosphate [cytosol]. PHEabc, encoded by NLLLEJLF_00627.
- ATP [cytosol] + H2O [cytosol] + Phosphonate [extracellular space] → ADP [cytosol] + H+ [cytosol] + Phosphate [cytosol] + Phosphonate [cytosol]. PPATabc, encoded by NLLLEJLF_04148.
- ATP [cytosol] + H2O [cytosol] + L-Serine [extracellular space] → ADP [cytosol] + H+ [cytosol] + Phosphate [cytosol] + L-Serine [cytosol]. L-serine transport via ABC system, encoded by NLLLEJLF_00627. MetaNetX MNXR104351.
- ATP [cytosol] + H2O [cytosol] + L-Threonine [extracellular space] → ADP [cytosol] + H+ [cytosol] + Phosphate [cytosol] + L-Threonine [cytosol]. L-threonine transport via ABC system, encoded by NLLLEJLF_00627. MetaNetX MNXR104849.
- ATP [cytosol] + H2O [cytosol] + L-Tryptophan [extracellular space] → ADP [cytosol] + H+ [cytosol] + Phosphate [cytosol] + L-Tryptophan [cytosol]. TRPabc, encoded by NLLLEJLF_00627.
- ATP [cytosol] + H2O [cytosol] + L-Tyrosine [extracellular space] → ADP [cytosol] + H+ [cytosol] + Phosphate [cytosol] + L-Tyrosine [cytosol]. TYRabc, encoded by NLLLEJLF_00627.

Genes: NLLLEJLF_00627, NLLLEJLF_00973, NLLLEJLF_04148